A KEGG organism pathway
Organism: Clostridium sp. OS1-26 (Prokaryotes > Bacteria > Clostridia > Clostridium)
Genes are placed on KEGG's reference pathway by orthology. The organism may not use every step.
Only part of this genome's gene assignments is listed here.

Reactions:
  Propanoyl-CoA <=> Propenoyl-CoA. Electron-transferring flavoprotein + Propanoyl-CoA <=> Reduced electron-transferring flavoprotein + Propenoyl-CoA (R04432, EC 1.3.8.1). Catalysed by butyryl-CoA dehydrogenase: RCG18_11305.
  beta-Alanine => Pantothenate. ATP + (R)-Pantoate + beta-Alanine <=> AMP + Diphosphate + Pantothenate (R02473, EC 6.3.2.1). Catalysed by pantoate--beta-alanine ligase: panC (RCG18_19565).
  5,6-Dihydrouracil <=> Uracil. 5,6-Dihydrouracil + NAD+ <=> Uracil + NADH + H+ (R00977, EC 1.3.1.1). Catalysed by dihydropyrimidine dehydrogenase (NAD+) subunit PreA: preA (RCG18_05150).
  5,6-Dihydrouracil <=> 3-Ureidopropionate. 5,6-Dihydrouracil + H2O <=> 3-Ureidopropionate (R02269, EC 3.5.2.2). Catalysed by dihydropyrimidinase: hydA (RCG18_05145), hydA (RCG18_06705), hydA (RCG18_28060).

The pathway described above: beta-Alanine metabolism - Clostridium sp. OS1-26
KEGG pathway cloo00410
Class: Metabolism > Metabolism of other amino acids

Modules complete in this genome:
  Pyrimidine degradation, uracil => beta-alanine, thymine => 3-aminoisobutanoate (M00046)
